Cysteine and methionine metabolism in Pseudomonas aeruginosa PAO1
Subsystem of modelPOA (euba/BacArena), a genome-scale metabolic model of Pseudomonas aeruginosa PAO1. It holds 30 reactions and 49 genes.

reaction | equation | compartment | EC | gene rule | PMID
nickel transport in/out via permease (no H+) | Nickel <-> Nickel[e] | several | - | corA | -
D-Glucosamine 1-phosphate 1,6-phosphomutase | D-Glucosamine 1-phosphate <-> D-Glucosamine 6-phosphate | several | - | glmM | -
D-Mannitol:NAD+ 2-oxidoreductase | Mannitol + NAD+ <-> H+ + D-Fructose + NADH | several | - | mtlD | -
2-Nitropropane:oxygen 2-oxidoreductase | Oxygen + 2 2-Nitropropane <-> 2 Nitrite + 2 H+ + 2 Acetone | several | - | PA1024 | -
Nicotinate D-ribonucleotide:pyrophosphate phosphoribosyltransferase | Pyrophosphate + Nicotinate D-ribonucleotide <-> H+ + 5-Phospho-alpha-D-ribose 1-diphosphate + Nicotinate | several | - | pncB1 | -
Cobalt-precorrin 8 >=< Cobyrinate | Cobalt-precorrin 8 <-> Cobyrinate | several | - | cobH | -
proline betaine transport in via ABC system | proline betaine[e] + ATP + H2O -> Orthophosphate + H+ + proline betaine + ADP | several | - | ((PA5094 or PA5376) and (PA5095 or PA5377) and (PA5103 or PA5096 or PA3236 or PA5378 or PA0030 or PA5388)) or (PA3891 and (PA3890 or PA3888) and PA3889) | -
fatty acid oxidation (Butanoyl-CoA ) | NAD+ + FAD + Butanoyl-CoA + H2O -> NADH + H+ + Acetoacetyl-CoA + FADH2 | several | - | PA1737 or PA2554 or faoA or PA5188 | -
ATP:oxaloacetate carboxy-lyase (transphosphorylating) | Oxaloacetate + ATP -> ADP + Phosphoenolpyruvate + CO2 | several | - | pckA | -
D-Glyceraldehyde 3-phosphate:NADP+ oxidoreductase | NADP+ + D-Glyceraldehyde 3-phosphate + H2O -> NADPH + 2 H+ + 3-Phospho-D-glycerate | several | - | PA2323 | -
GTP cyclohydrolase I | H2O + GTP -> Formate + 2-Amino-4-hydroxy-6-(erythro-1,2,3-trihydroxypropyl)dihydropteridine triphosphate | several | - | folE2 or folE1 | -
2-Amino-4-hydroxy-6-(erythro-1,2,3-trihydroxypropyl)dihydropteridine triphosphate + H2O >=<Dihydroneopterin phosphate + Pyrophosphate | H2O + 2-Amino-4-hydroxy-6-(erythro-1,2,3-trihydroxypropyl)dihydropteridine triphosphate -> H+ + Pyrophosphate + Dihydroneopterin phosphate | several | - | phoA | -
Dihydroneopterin phosphate +H2O -< 2-Amino-4-hydroxy-6-(D-erythro-1,2,3-trihydroxypropyl)-7,8-dihydropteridine + Orthophosphate | H2O + Dihydroneopterin phosphate -> Orthophosphate + 2-Amino-4-hydroxy-6-(D-erythro-1,2,3-trihydroxypropyl)-7,8-dihydropteridine | several | - | phoA | -
phosphatidylserine decarboxylase | phosphatidylserine (PAO1) -> phosphatidylethanolamine PAO1 + 50 CO2 | several | - | psd | -
nitrous-oxide reductase precursor | Ubiquinol-8 + Nitrous oxide -> H2O + Ubiquinone-8 + Nitrogen | several | - | nosZ | -
L-leucine transport in via proton symport | Sodium[e] + L-Leucine[e] -> Sodium + L-Leucine | several | - | braB | -
Phosphoribosyl-ATP pyrophosphohydrolase | H2O + Phosphoribosyl-ATP + 3 H+ -> Pyrophosphate + Phosphoribosyl-AMP | several | - | hisE | -
N-Ribosylnicotinamide ribohydrolase | H2O + N-Ribosylnicotinamide -> Nicotinamide + D-Ribose + H+ | several | - | nuh | -
probable FAD-dependent monooxygenase | Oxygen + FADH2 + 2-heptyl-4-quinolone -> FAD + PQS + H2O | several | - | pqsH | -
ATP:D-tagatose-6-phosphate 1-phosphotransferase | D-Tagatose 6-phosphate + ATP -> H+ + ADP + D-Tagatose 1,6-bisphosphate | several | - | fruK | -
2-Octaprenylphenol hydroxylase | Oxygen + 2 2-Octaprenylphenol -> 2 2-Octaprenyl-6-hydroxyphenol | several | - | ubiB | -
UDP-N-acetylmuramoyl-L-alanyl-D-glutamyl-meso-2,6-diaminoheptanedioate:D-alanyl-D-alanine ligase(ADP-forming) | UDP-N-acetylmuramoyl-L-alanyl-D-gamma-glutamyl-meso-2,6-diaminopimelate + ATP + D-Alanyl-D-alanine -> Orthophosphate + UDP-N-acetylmuramoyl-L-alanyl-D-glutamyl-6-carboxy-L-lysyl-D-alanyl-D-alanine + H+ + ADP | several | - | murF | -
Nitrate reductase (Ubiquinol-8) | Ubiquinol-8 + 2 H+ + Nitrate -> 2 H+[e] + Nitrite + H2O + Ubiquinone-8 | several | - | narI and narJ and narH and narG | -
Precorrin 8X 11,12-methylmutase | Precorrin 8X -> 6 H+ + Hydrogenobyrinate | several | - | cobH | -
phenazine-1-carboxamide synthetase | L-Glutamine + ATP + H2O + phenazine-1-carboxylic acid -> 2 H+ + L-Glutamate + AMP + phenazine-1-carboxamide + Pyrophosphate | several | - | phzH | -
4-aminobutanoate cyclization reaction | 4-Aminobutanal -> H2O + H+ + 1-pyrroline | several | - | - | -
2-Methylpropanoyl-CoA:(acceptor) 2,3-oxidoreductase | FAD + 2-Methylpropanoyl-CoA -> FADH2 + 2-Methylprop-2-enoyl-CoA | several | - | PA2550 | -
Pseudomonas UDP-3-O-(acyl)glucosamine acyltransferase | UDP-3-O-(3OH-C10:0)-D-glucosamine + (R)-3-Hydroxydodecanoyl-[acyl-carrier protein] -> acyl carrier protein + UDP-2-NH-(3OH-C12:0),3-O-(3OH-C10:0)glucosamine | several | - | lpxD | -
alginate-c5-mannuronan-epimerase | Alginate -> Epimerized Alginate Dimer | several | - | algX or algG or algK | -
Porphobilinogen ammonia-lyase (polymerizing) | H2O + 4 Porphobilinogen -> 4 NH4+ + Hydroxymethylbilane | several | - | hemC | -